Vitamin A metabolism in Escherichia coli KTE100
Subsystem of AGORA2 Escherichia coli KTE100, a genome-scale metabolic model of Escherichia coli KTE100, version 2.01. It holds 6 reactions and 13 genes.

1. Retinol Dehydrogenase (All-Trans), EC 1.1.1.1, 1.1.1.105
   NAD+ + All-trans-Retinol ⇌ H+ + NADH + All-trans-Retinal  (cytosol)
   Genes: A1WK_RS21530 or A1WK_RS14570 or A1WK_RS19045 or WP_000645212.1 or A1WK_RS22540 or WP_001058802.1 or A1WK_RS01780 or A1WK_RS13250

2. Retinal Dehydrogenase, EC 1.2.1.36
   H2O + NAD+ + All-trans-Retinal → 2 H+ + NADH + all-trans-retinoate  (cytosol)
   Genes: A1WK_RS13675

3. Retinol Isomerase (11-Cis), EC 5.2.1.7
   All-trans-Retinol ⇌ 11-cis-retinol  (cytosol)
   Genes: WP_001216325.1

4. Long-Chain-Alcohol O-Fatty-Acyltransferase, EC 2.3.1.75, 2.3.1.76, 2.3.1.135
   Palmitoyl-CoA (n-C16:0CoA) + 11-cis-retinol ⇌ 11-Cis-Retinyl-Palmitate + CoA  (cytosol)
   Genes: WP_000086722.1 or WP_016240172.1 or A1WK_RS08650

5. Acyl-CoA:retinol O-acyltransferase
   Acyl coenzyme A + All-trans-Retinol ⇌ Retinyl Ester + CoA + H+  (cytosol)
   Genes: A1WK_RS08650 or WP_000086722.1 or WP_016240172.1

6. retinal:NAD+ oxidoreductase
   9-cis-Retinal + H2O + NAD+ ⇌ 9-cis-retinoate + 2 H+ + NADH  (cytosol)
   Genes: A1WK_RS13675

Genes: WP_000086722.1, WP_016240172.1, A1WK_RS08650, A1WK_RS13675, A1WK_RS21530, A1WK_RS14570, A1WK_RS19045, WP_000645212.1, A1WK_RS22540, WP_001058802.1, A1WK_RS01780, A1WK_RS13250, WP_001216325.1